De Novo Triacylglycerol Biosynthesis TG(10:0/22:0/i-22:0) (SMP0031903, PW032802)

Organism: Homo sapiens
Category: Metabolic

Summary
A triglyceride (TG, triacylglycerol, TAG, or triacylglyceride) is an ester derived from glycerol and three fatty acids. Triglycerides are the main constituents of body fat in humans and other animals, as well as vegetable fat. They are also present in the blood to enable the bidirectional transference of adipose fat and blood glucose from the liver, and are a major component of human skin oils. (Wikipedia) De novo biosynthesis of triglycerides is also known as the phosphatidic acid pathway, and it is mainly associated with the liver and adipose tissue. All membrane-localized enzymes are coloured dark green in the image. First, dihydroxyacetone phosphate (or glycerone phosphate) from glycolysis is used by the cytosolic enzyme glycerol-3-phosphate dehydrogenase [NAD(+)] to synthesize sn-glycerol 3-phosphate. Second, the mitochondrial outer membrane enzyme glycerol-3-phosphate acyltransferase esterifies an acyl-group to the sn-1 position of sn-glycerol 3-phosphate to form 1-acyl-sn-glycerol 3-phosphate (lysophosphatidic acid or LPA). The next three steps are localized to the endoplasmic reticulum membrane. The enzyme 1-acyl-sn-glycerol-3-phosphate acyltransferase converts LPA into phosphatidic acid (1,2-diacyl-sn-glycerol 3-phosphate) by esterifying an acyl-group to the sn-2 position of the glycerol backbone. Next, magnesium-dependent phosphatidate phosphatase catalyzes the conversion of phosphatidic acid into diacylglycerol. Last, the enzyme diacylglycerol O-acyltransferase synthesizes triacylglycerol from diacylglycerol and a fatty acyl-CoA.

Proteins
Glycerol-3-phosphate acyltransferase 1, mitochondrial (GPAM, Q9HCL2); Glycerol-3-phosphate dehydrogenase [NAD(+)], cytoplasmic (GPD1, P21695); 1-acyl-sn-glycerol-3-phosphate acyltransferase alpha (AGPAT1, Q99943); Diacylglycerol O-acyltransferase 1 (DGAT1, O75907); Phosphatidate phosphatase LPIN1 (LPIN1, Q14693)

Metabolites
Coenzyme A; DG(10:0/22:0/0:0); Decanoyl-CoA; Dihydroxyacetone phosphate; Docosanoyl-CoA; Glycerol 3-phosphate; Hydrogen Ion; Isodocosanoyl-CoA; LPA(10:0/0:0); NAD; NADH; PA(10:0/22:0); Phosphate; TG(10:0/22:0/i-22:0); Water

Reactions
1. NADH + Dihydroxyacetone phosphate + Hydrogen Ion => NAD + Glycerol 3-phosphate; catalysed by Glycerol-3-phosphate dehydrogenase [NAD(+)], cytoplasmic (GPD1)
2. Decanoyl-CoA + Glycerol 3-phosphate => Coenzyme A + LPA(10:0/0:0); catalysed by Glycerol-3-phosphate acyltransferase 1, mitochondrial (GPAM)
3. LPA(10:0/0:0) + Docosanoyl-CoA => Coenzyme A + PA(10:0/22:0); catalysed by 1-acyl-sn-glycerol-3-phosphate acyltransferase alpha (AGPAT1)
4. Water + PA(10:0/22:0) => DG(10:0/22:0/0:0) + Phosphate; catalysed by Phosphatidate phosphatase LPIN1 (LPIN1)
5. Isodocosanoyl-CoA + DG(10:0/22:0/0:0) => Coenzyme A + TG(10:0/22:0/i-22:0); catalysed by Diacylglycerol O-acyltransferase 1 (DGAT1)

Linked pathways
Glycolysis via Dihydroxyacetone phosphate

References
PMID 18238778, PMID 21873652, PMID 16214399, PMID 8944226, PMID 24549054, PMID 7772607, PMID 14702039, PMID 17974005